One subsystem of MegaModel for ASV00033 from 4 GCFs (ModelSEED/ProjectNotebooks), a genome-scale metabolic model of Bifidobacterium adolescentis ATCC 15703: 3 reactions and 3 genes.
The model file names no subsystems; reactions are grouped by the subsystem or pathway that their identifiers have in BiGG, VMH, KEGG or MetaCyc, so a group may be only a fragment of its pathway.

reaction | equation | compartment | EC | gene rule | PMID
UTPcytidine 5-phosphotransferase | Cytidine + UTP => UDP + CMP + H+ | cytosol | 2.7.1.48 | 367928.17.peg.661 | -
ATP:dUMP Phosphotransferase | ATP + dUMP <=> dUDP + ADP | cytosol | 3.2.1.18 | 367928.17.peg.841 | -
ATP:AMP Phosphotransferase Ec:2.7.4.11 | dAMP(2-) + ATP <=> ADP + dADP | cytosol | 2.7.4.11 | 367928.17.peg.370 | -

Subsystem: Nucleotide interconversion